Path2Models BMID000000141685: Brassinosteroid biosynthesis
Organism: Vibrio furnissii (strain DSM 14383 / NCTC 11218)
1 reaction and 2 genes.
The model assigns no subsystems; reactions are grouped by the KEGG pathway of their KEGG reaction, so a group may be only a fragment of its pathway. Arrows are two-way because the pipeline did not curate directions.

- H(+) + NADH(2-) + campest-4-en-3-one <=> campest-4-en-3beta-ol + NAD(+) in the intracellular. 3-beta-hydroxysteroid dehydrogenase (EC 1.1.1.-, 1.1.1.145), encoded by MetaCyc_GHFS_3571_MONOMER or MetaCyc_GHFS_4022_MONOMER.

Genes: MetaCyc_GHFS_3571_MONOMER, MetaCyc_GHFS_4022_MONOMER